Galactose metabolism in Fusobacterium nucleatum subsp. nucleatum
Subsystem of 76856.6 (emmamglass/PATHGENN), a genome-scale metabolic model of Fusobacterium nucleatum subsp. nucleatum. It holds 10 reactions and 7 genes.
The model file names no subsystems; reactions are grouped by the subsystem or pathway that their identifiers have in BiGG, VMH, KEGG or MetaCyc, so a group may be only a fragment of its pathway.
The model names genes by KEGG entries, such as fnu:FN0378. These are probably homologs, not this organism's own genes.

1. 4-epimerase, EC 5.1.3.2
   UDP-glucose <-> UDP-galactose  (cytosol)
   Genes: fnu:FN0378 or ftu:FTT_1462c or fnu:FN2109

2. UDPglucose:alpha-D-galactose-1-phosphate uridylyltransferase, EC 2.7.7.12
   D-Galactose 1-phosphate + UDP-glucose <-> Glucose-1-phosphate + UDP-galactose  (cytosol)
   Genes: fnu:FN2108

3. ATP:D-galactose 1-phosphotransferase, EC 2.7.1.6
   Galactose + ATP <-> ADP + H+ + D-Galactose 1-phosphate  (cytosol)
   Genes: fnu:FN2107

4. Stachyose Fructohydrolase, EC 3.2.1.26
   Stachyose + H2O <-> Manninotriose + D-Fructose  (cytosol)
   Genes: fhw:RN87_09490

5. Sucrose Alpha-Glucohydrolase, EC 3.2.1.10, 3.2.1.20, 3.2.1.26
   H2O + Sucrose <-> D-Fructose + ALPHA-D-GLUCOSE  (cytosol)
   Genes: fhw:RN87_09490

6. Raffinose Fructohydrolase, EC 3.2.1.26
   Melitose + H2O <-> Melibiose + D-Fructose  (cytosol)
   Genes: fhw:RN87_09490

7. CTP:D-Tagatose 6-phosphate 1-phosphotransferase, EC 2.7.1.11
   D-Tagatose 6-phosphate + CTP <-> D-Tagatose 1,6-biphosphate + H+ + CDP  (cytosol)
   Genes: fnu:FN0410

8. ITP:D-Tagatose 6-phosphate 1-phosphotransferase, EC 2.7.1.11
   ITP + D-Tagatose 6-phosphate <-> IDP + H+ + D-Tagatose 1,6-biphosphate  (cytosol)
   Genes: fnu:FN0410

9. UTP:D-Tagatose 6-phosphate 1-phosphotransferase, EC 2.7.1.11
   UTP + D-Tagatose 6-phosphate <-> UDP + H+ + D-Tagatose 1,6-biphosphate  (cytosol)
   Genes: fnu:FN0410

10. ATP:D-tagatose-6-phosphate 1-phosphotransferase, EC 2.7.1.11, 2.7.1.144, 2.7.1.56
   ATP + D-Tagatose 6-phosphate <-> ADP + H+ + D-Tagatose 1,6-biphosphate  (cytosol)
   Genes: fnu:FN0410